AGORA2 Bacillus cereus BAG5O 1: Inositol phosphate metabolism
Organism: Bacillus cereus BAG5O 1
11 reactions and 9 genes.

- H2O + 1D-myo-inositol 1-phosphate(2-) → myo-inositol + phosphate in the cytosol. Myo-Inositol 1-Phosphatase (EC 3.1.3.25), encoded by IEC_RS15640.
- myo-inositol + NAD+ → 2-Inosose + H+ + NADH in the cytosol. inositol 2 dehydrogenase (EC 1.1.1.18), encoded by WP_001101865.1.
- 2-Inosose → D-2,3-Diketo 4-deoxy-epi-inositol + H2O in the cytosol. 2-Inosose dehydratase (EC 4.2.1.44), encoded by IEC_RS27060.
- D-2,3-Diketo 4-deoxy-epi-inositol + H2O → 2-deoxy-5-keto-D-gluconic acid + H+ in the cytosol. D-2,3-Diketo 4-deoxy-epi-inositol dehydratase (EC 3.7.1), encoded by IEC_RS27065.
- 5-Deoxy glucuronic acid ⇌ 2-deoxy-5-keto-D-gluconic acid in the cytosol. 5-deoxy-glucuronate isomerase (EC 5.3.1.-) (EC 5.3.1.30), encoded by IEC_RS27050 or WP_000900833.1.
- ATP + 2-deoxy-5-keto-D-gluconic acid → ADP + 6-phosphonato-5-dehydro-2-deoxy-D-gluconate(3-) + H+ in the cytosol. 2-Deoxy-5-Keto-D-gluconate kinase (EC 2.7.1.92), encoded by IEC_RS27075 and (IEC_RS27050 or WP_000900833.1).
- 6-phosphonato-5-dehydro-2-deoxy-D-gluconate(3-) → Dihydroxyacetone phosphate + 3-oxopropanoate in the cytosol. 2-Deoxy-5-keto-D-gluconate 6-phosphate aldolase (EC 4.1.2.29), encoded by IEC_RS27055.
- D-2,3-Diketo 4-deoxy-epi-inositol + H2O → 5-Deoxy glucuronic acid + H+ in the cytosol. D-2,3-Dikety 4-deoxy-epi-inisitol dehydratase (EC 3.7.1.22), encoded by IEC_RS27065.
- H2O + 1D-myo-inositol 3-phosphate(2-) → myo-inositol + phosphate in the cytosol. Myo-Inositol 3-Phosphatase (EC 3.1.3.25), encoded by IEC_RS15640.
- H2O + 1D-myo-inositol 4-phosphate(2-) → myo-inositol + phosphate in the cytosol. Myo-Inositol 4-Phosphatase (EC 3.1.3.25), encoded by IEC_RS15640.
- ATP + 1-phosphatidyl-1D-myo-inositol 4-phosphate(3-) ⇌ ADP + H+ + phosphatidylinositol 4,5-bisphosphate in the cytosol. ATP:1-phosphatidyl-1D-myo-inositol-4-phosphate 5-phosphotransferase, encoded by WP_000836652.1.